A KEGG organism pathway
Organism: Sarcophilus harrisii (Tasmanian devil) (Eukaryotes > Animals > Mammals > other Metatheria)
The steps and any description are KEGG's general ones. This genome's genes are matched to them by orthology.

Reaction sequence 1
1) UDP-N-acetyl-alpha-D-glucosamine => N-Acetyl-D-mannosamine. UDP-N-acetyl-alpha-D-glucosamine + H2O <=> N-Acetyl-D-mannosamine + UDP (R00414, EC 3.2.1.183). Catalysed by bifunctional UDP-N-acetylglucosamine 2-epimerase / N-acetylmannosamine kinase: GNE (100922969).
2) N-Acetyl-D-mannosamine => N-Acetyl-D-mannosamine 6-phosphate. ATP + N-Acetyl-D-mannosamine <=> ADP + N-Acetyl-D-mannosamine 6-phosphate (R02705, EC 2.7.1.60). Catalysed by bifunctional UDP-N-acetylglucosamine 2-epimerase / N-acetylmannosamine kinase: GNE.
3) N-Acetyl-D-mannosamine 6-phosphate => N-Acetylneuraminate 9-phosphate. N-Acetylneuraminate 9-phosphate + Orthophosphate <=> N-Acetyl-D-mannosamine 6-phosphate + Phosphoenolpyruvate + H2O (R04435, EC 2.5.1.56, 2.5.1.57). Catalysed by sialic acid synthase: NANS (100915225).
4) N-Acetylneuraminate 9-phosphate => N-Acetylneuraminate. N-Acetylneuraminate 9-phosphate + H2O <=> N-Acetylneuraminate + Orthophosphate (R01805, EC 3.1.3.29). Catalysed by N-acylneuraminate-9-phosphatase: NANP (116420969).
5) N-Acetylneuraminate <=> CMP-N-acetylneuraminate. CTP + N-Acetylneuraminate <=> Diphosphate + CMP-N-acetylneuraminate (R01117, EC 2.7.7.43). Catalysed by N-acylneuraminate/3-deoxy-D-glycero-D-galacto-nononate cytidylyltransferase: CMAS (100916925).
6) CMP-N-acetylneuraminate <=> CMP-N-glycoloylneuraminate. CMP-N-acetylneuraminate + 2 Ferrocytochrome b5 + Oxygen + 2 H+ <=> CMP-N-glycoloylneuraminate + 2 Ferricytochrome b5 + H2O (R01115, EC 1.14.18.2). Catalysed by CMP-N-acetylneuraminate monooxygenase: 100929712.

Reaction sequence 2
1) D-Fructose 6-phosphate => D-Glucosamine 6-phosphate. L-Glutamine + D-Fructose 6-phosphate <=> L-Glutamate + D-Glucosamine 6-phosphate (R00768, EC 2.6.1.16). Catalysed by glutamine---fructose-6-phosphate transaminase (isomerizing): GFPT2 (100924000), GFPT1 (100925565).
2) D-Glucosamine 6-phosphate => N-Acetyl-D-glucosamine 6-phosphate. Acetyl-CoA + D-Glucosamine 6-phosphate <=> CoA + N-Acetyl-D-glucosamine 6-phosphate (R02058, EC 2.3.1.4). Catalysed by glucosamine-phosphate N-acetyltransferase: GNPNAT1 (100922515).
3) N-Acetyl-D-glucosamine 6-phosphate <=> N-Acetyl-alpha-D-glucosamine 1-phosphate (R08193, EC 5.4.2.3). Catalysed by phosphoacetylglucosamine mutase: PGM3 (100930446).
4) N-Acetyl-alpha-D-glucosamine 1-phosphate => UDP-N-acetyl-alpha-D-glucosamine. UTP + N-Acetyl-alpha-D-glucosamine 1-phosphate <=> Diphosphate + UDP-N-acetyl-alpha-D-glucosamine (R00416, EC 2.7.7.23). Catalysed by UDP-N-acetylglucosamine/UDP-N-acetylgalactosamine diphosphorylase: UAP1L1 (100913995), UAP1 (100923432).

Reaction sequence 3
1) alpha-D-Glucose => alpha-D-Glucose 6-phosphate. ATP + alpha-D-Glucose <=> ADP + alpha-D-Glucose 6-phosphate (R01786, EC 2.7.1.1, 2.7.1.2). Catalysed by hexokinase: HK3 (100919294), HK1 (100926799), 100930478, HKDC1 (116421983); glucokinase: GCK (100918168).
2) alpha-D-Glucose 6-phosphate => D-Glucose 1-phosphate. D-Glucose 1-phosphate <=> alpha-D-Glucose 6-phosphate (R00959, EC 5.4.2.2). Catalysed by phosphoglucomutase: PGM1 (100914385); phosphoglucomutase / phosphopentomutase: PGM2 (100934907).
3) D-Glucose 1-phosphate => UDP-glucose. UTP + D-Glucose 1-phosphate <=> Diphosphate + UDP-glucose (R00289, EC 2.7.7.9). Catalysed by UTP--glucose-1-phosphate uridylyltransferase: UGP2 (100924614).

Reaction sequence 4
1) D-Mannose => D-Mannose 6-phosphate. ATP + D-Mannose <=> ADP + D-Mannose 6-phosphate (R01326, EC 2.7.1.1). Catalysed by hexokinase: HK3, HK1, 100930478, HKDC1.
2) D-Mannose 6-phosphate <=> D-Mannose 1-phosphate (R01818, EC 5.4.2.8). Catalysed by phosphomannomutase: PMM2 (100921315), PMM1 (100923278).
3) D-Mannose 1-phosphate => GDP-mannose. GTP + D-Mannose 1-phosphate <=> Diphosphate + GDP-mannose (R00885, EC 2.7.7.13). Catalysed by mannose-1-phosphate guanylyltransferase: GMPPA (100931573), GMPPB (100934589).

Reaction sequence 5
1) GDP-mannose => GDP-4-dehydro-6-deoxy-D-mannose. GDP-mannose <=> GDP-4-dehydro-6-deoxy-D-mannose + H2O (R00888, EC 4.2.1.47). Catalysed by GDPmannose 4,6-dehydratase: GMDS (100917825).
2) GDP-4-dehydro-6-deoxy-D-mannose => GDP-L-fucose. GDP-L-fucose + NADP+ <=> GDP-4-dehydro-6-deoxy-D-mannose + NADPH + H+ (R05692, EC 1.1.1.271). Catalysed by GDP-L-fucose synthase: GFUS (100933627).

Reaction sequence 6
1) L-Fucose => L-Fucose 1-phosphate. ATP + L-Fucose <=> ADP + L-Fucose 1-phosphate (R03161, EC 2.7.1.52). Catalysed by fucokinase: FCSK (100931802).
2) L-Fucose 1-phosphate => GDP-L-fucose. GTP + L-Fucose 1-phosphate <=> Diphosphate + GDP-L-fucose (R01951, EC 2.7.7.30). Catalysed by fucose-1-phosphate guanylyltransferase: FPGT (100927102).

Reaction sequence 7 (genes listed for only part of it)
1) UDP-glucose => UDP-glucuronate. UDP-glucose + H2O + 2 NAD+ <=> UDP-glucuronate + 2 NADH + 2 H+ (R00286, EC 1.1.1.22). Catalysed by UDPglucose 6-dehydrogenase: UGDH (100921279).
2) UDP-glucuronate => UDP-D-xylose. UDP-glucuronate <=> UDP-D-xylose + CO2 (R01384, EC 4.1.1.35). Catalysed by UDP-glucuronate decarboxylase: UXS1 (100932696).
3) UDP-D-xylose <=> UDP-L-arabinose. Reaction R01473. No gene is listed for this step.

Further reactions
- dTDP-glucose => dTDP-4-oxo-6-deoxy-D-glucose. dTDP-glucose <=> dTDP-4-oxo-6-deoxy-D-glucose + H2O (R06513, EC 4.2.1.46). Catalysed by dTDP-glucose 4,6-dehydratase: TGDS (100919940).
- D-Fructose 6-phosphate <=> D-Mannose 6-phosphate. D-Mannose 6-phosphate <=> D-Fructose 6-phosphate (R00772, EC 5.3.1.8). Catalysed by mannose-6-phosphate isomerase: MPI (100928228).
- N-Acetyl-alpha-D-galactosamine 1-phosphate => UDP-N-acetyl-D-galactosamine. UTP + N-Acetyl-alpha-D-galactosamine 1-phosphate <=> Diphosphate + UDP-N-acetyl-D-galactosamine (R10183, EC 2.7.7.83). Catalysed by UDP-N-acetylglucosamine/UDP-N-acetylgalactosamine diphosphorylase: UAP1L1, UAP1.
- D-Mannose 6-phosphate => 3-Deoxy-D-glycero-D-galacto-non-2-ulopyranosonate 9-phosphate. Phosphoenolpyruvate + D-Mannose 6-phosphate + H2O <=> 3-Deoxy-D-glycero-D-galacto-non-2-ulopyranosonate 9-phosphate + Orthophosphate (R11439, EC 2.5.1.132). Catalysed by sialic acid synthase: NANS.
- 3-Deoxy-D-glycero-D-galacto-non-2-ulopyranosonate => CMP-3-deoxy-D-glycero-D-galacto-non-2-ulopyranosonate. CTP + 3-Deoxy-D-glycero-D-galacto-non-2-ulopyranosonate <=> Diphosphate + CMP-3-deoxy-D-glycero-D-galacto-non-2-ulopyranosonate (R11441, EC 2.7.7.92). Catalysed by N-acylneuraminate/3-deoxy-D-glycero-D-galacto-nononate cytidylyltransferase: CMAS.
- myo-Inositol => D-Glucuronate. myo-Inositol + Oxygen <=> D-Glucuronate + H2O (R01184, EC 1.13.99.1). Catalysed by inositol oxygenase: MIOX (100917358).
- N-Acetyl-D-glucosamine => N-Acetyl-D-glucosamine 6-phosphate. ATP + N-Acetyl-D-glucosamine <=> ADP + N-Acetyl-D-glucosamine 6-phosphate (R01201, EC 2.7.1.59). Catalysed by N-acetylglucosamine kinase: NAGK (100930668).
- alpha-D-Galactose => alpha-D-Galactose 1-phosphate. ATP + alpha-D-Galactose <=> ADP + alpha-D-Galactose 1-phosphate (R01092, EC 2.7.1.6). Catalysed by galactokinase: GALK1 (100918899).
- UDP-glucose <=> UDP-alpha-D-galactose (R00291, EC 5.1.3.2). Catalysed by UDP-glucose 4-epimerase: GALE (100920286).
- alpha-D-Glucose 6-phosphate <=> D-Fructose 6-phosphate (R13199, EC 5.3.1.9). Catalysed by glucose-6-phosphate isomerase: GPI (100932827).
- D-Fructose => D-Fructose 6-phosphate. ATP + D-Fructose <=> ADP + D-Fructose 6-phosphate (R00760, EC 2.7.1.1). Catalysed by hexokinase: HK3, HK1, 100930478, HKDC1.
- D-Glucosamine => D-Glucosamine 6-phosphate. ATP + D-Glucosamine <=> ADP + D-Glucosamine 6-phosphate (R01961, EC 2.7.1.1). Catalysed by hexokinase: HK3, HK1, 100930478, HKDC1.
- N-Acetyl-D-galactosamine => N-Acetyl-alpha-D-galactosamine 1-phosphate. N-Acetyl-D-galactosamine + ATP <=> N-Acetyl-alpha-D-galactosamine 1-phosphate + ADP (R08967, EC 2.7.1.157). Catalysed by N-acetylgalactosamine kinase: GALK2 (100927973).

The pathway described above: Biosynthesis of nucleotide sugars - Sarcophilus harrisii (Tasmanian devil)
KEGG pathway shr01250
Class: Pathway map

Modules complete in this genome
- UDP-Glc biosynthesis, Glc => UDP-Glc (M00549)
- UDP-GlcNAc biosynthesis, eukaryotes, Fru-6P => UDP-GlcNAc (M00892)
- CMP-Neu5Ac/Neu5Gc biosynthesis, animals, UDP-GlcNAc => CMP-Neu5Ac => CMP-Neu5Gc (M00955)
- GDP-L-Fuc biosynthesis, GDP-Man => GDP-L-Fuc (M01016)
- UDP-GlcNAc biosynthesis, GlcNAc => UDP-GlcNAc (M01003)
- GDP-Man biosynthesis, Man => GDP-Man (M01015)
- GDP-L-Fuc biosynthesis, L-Fuc => GDP-L-Fuc (M01001)
- GDP-Man biosynthesis, Fru-6P => GDP-Man (M01000)
